Path2Models BMID000000141439: Reactions with no subsystem
Organism: Rhodopseudomonas palustris (strain ATCC BAA-98 / CGA009)
26 reactions and 73 genes.

1. succinate:acceptor oxidoreductase, EC 1.3.99.1
   AH2 + fumarate(2-) <=> succinate(2-) + an oxidized electron acceptor  (intracellular)
   Genes: RPA0216 or RPA0217 or RPA0218 or RPA0219
   KEGG R00412

2. O3-acetyl-L-serine:thiosulfate 2-amino-2-carboxyethyltransferase (reducing, L-cysteine-forming), EC 2.5.1.47, 2.5.1.49, 4.2.99.8
   H(+) + thioredoxin + trioxidosulfanidosulfate(1-) + O-acetyl-L-serine zwitterion <=> thioredoxin disulfide + acetate + L-cysteine zwitterion + HSO(3)(-)  (intracellular)
   Genes: RPA0557 or RPA2565 or RPA2568 or RPA1569 or RPA2349 or RPA2350 or RPA2362 or RPA2763 or RPA4251 or RPA4591
   KEGG R04859

3. citrate oxaloacetate-lyase (forming acetate from the pro-S carboxymethyl group of citrate), EC 4.1.3.6
   citrate <=> acetate + oxaloacetate  (intracellular)
   Genes: RPA0233 or RPA4559 or RPA2907
   KEGG R00362

4. R05062, EC 1.1.2.8, 1.1.99.8
   prop-2-ynal + pyrroloquinoline quinol(3-) <=> prop-2-yn-1-ol + pyrroloquinoline quinone  (intracellular)
   Genes: RPA3188
   KEGG R05062

5. R03157, EC 3.1.2.4, 6.2.1.-
   CoA + ATP + 3-hydroxypropanoate <=> 3-hydroxypropanoyl-CoA(4-) + ADP + phosphate  (intracellular)
   Genes: RPA0221 or RPA1003 or RPA1412 or RPA2146
   KEGG R03157

6. hydrogen:ferredoxin oxidoreductase, EC 1.12.7.2, 1.12.99.-
   2 H(+) + reduced ferredoxin <=> oxidized ferredoxin + H2  (intracellular)
   Genes: RPA0134 or RPA0959
   KEGG R00019

7. R09094
   H(+) + formate <=> CO(2) + H2  (intracellular)
   Genes: RPA0135 or RPA0732 or RPA0733 or RPA0734 or RPA0736
   KEGG R09094

8. pyruvate:NAD+ 2-oxidoreductase (CoA-acetylating), EC 1.2.1.-, 1.2.1.51, 1.2.4.1, 1.8.1.4, 2.3.1.12
   CoA + pyruvate + NAD(+) <=> NADH(2-) + CO(2) + acetyl-CoA(4-)  (intracellular)
   Genes: RPA0185 or RPA2863 or RPA2864 or RPA2866 or RPA2867 or RPA3922 or RPA3923
   KEGG R00209

9. Acetyl-CoA:carbon-dioxide ligase (ADP-forming), EC 6.4.1.2
   acetyl-CoA(4-) + Carboxybiotin-carboxyl-carrier protein <=> malonyl-CoA(5-) + Holo-[carboxylase]  (intracellular)
   Genes: RPA0071 or RPA0508 or RPA2435 or RPA2436
   KEGG R04386

10. biotin-carboxyl-carrier-protein:carbon-dioxide ligase (ADP-forming), EC 6.3.4.14
   ATP + bicarbonate + Holo-[carboxylase] <=> Carboxybiotin-carboxyl-carrier protein + ADP + phosphate  (intracellular)
   Genes: RPA2435 or RPA0071 or RPA0508 or RPA2436
   KEGG R04385

11. Tetrahydrosarcinapterin + Acetyl-CoA <=> 5-Methyl-H4SPT + CoA + CO, EC 2.3.1.-
   5,6,7,8-tetrahydrosarcinapterin + acetyl-CoA(4-) <=> 5-methyltetrahydrosarcinapterin(4-) + CoA + carbon monoxide(1+)  (intracellular)
   Genes: RPA1572 or RPA2194 or RPA3802 or RPA3803 or RPA3974 or RPA4666 or RPA4668
   KEGG R10219

12. 2-Oxoglutarate dehydrogenase complex, EC 1.2.1.52, 1.2.4.2, 1.8.1.4, 2.3.1.61
   CoA + 2-oxoglutarate + NAD(+) <=> NADH(2-) + CO(2) + succinyl-CoA(5-)  (intracellular)
   Genes: RPA0185 or RPA0188 or RPA0189 or RPA1226 or RPA1227 or RPA1228 or RPA2863
   KEGG R08549

13. 2-oxoglutarate:[dihydrolipoyllysine-residue succinyltransferase]-lipoyllysine 2-oxidoreductase (decarboxylating, acceptor-succinylating), EC 1.2.4.2
   2 H(+) + 2-oxoglutarate + Enzyme N6-(lipoyl)lysine <=> CO(2) + [Dihydrolipoyllysine-residue succinyltransferase] S-succinyldihydrolipoyllysine  (intracellular)
   Genes: RPA0185 or RPA0188 or RPA0189 or RPA1226 or RPA1227 or RPA1228 or RPA2863
   KEGG R01700

14. RXN-13158.c, EC 1.1.1.85
   NAD(+) + (2R,3S)-3-isopropylmalate(2-) <=> NADH(2-) + CO(2) + 4-methyl-2-oxopentanoate  (intracellular)
   Genes: RPA0227
   KEGG R10052

15. Lactaldehyde:NAD+ 1-oxidoreductase, EC 1.1.1.21
   H(+) + NADH(2-) + methylglyoxal <=> lactaldehyde + NAD(+)  (intracellular)
   Genes: RPA3161 or RPA4297
   KEGG R02531

16. Propane-1,2-diol:NAD+ 1-oxidoreductase, EC 1.1.1.21
   H(+) + lactaldehyde + NADPH <=> propane-1,2-diol + NADP(+)  (intracellular)
   Genes: RPA3161 or RPA4297
   KEGG R02577

17. 2-Propyn-1-al:NAD+ oxidoreductase, EC 1.2.1.3
   H2O + prop-2-ynal + NAD(+) <=> 2 H(+) + NADH(2-) + propynoate  (intracellular)
   Genes: RPA1206 or RPA2153
   KEGG R02940

18. L-Histidinol:NAD+ oxidoreductase, EC 1.1.1.23
   3 H(+) + 2 NADH(2-) + L-histidine zwitterion <=> L-histidinol(1+) + H2O + 2 NAD(+)  (intracellular)
   Genes: RPA4531
   KEGG R01158

19. methanol:hydrogen-peroxide oxidoreductase, EC 1.11.1.21, 1.11.1.6, 1.11.1.7
   2 H2O + formaldehyde <=> methanol + hydrogen peroxide  (intracellular)
   Genes: RPA3310 or RPA0429
   KEGG R00602

20. Cystathionine L-homocysteine-lyase (deaminating), EC 4.4.1.8
   H2O + cystathionine <=> homocysteine zwitterion + NH4(+) + pyruvate  (intracellular)
   Genes: RPA2559
   KEGG R01285

21. 2-Acetolactate pyruvate-lyase (carboxylating), EC 2.2.1.6
   pyruvate + 2-Hydroxyethyl-ThPP <=> H(+) + 2-acetyllactate + Thiamine diphosphate  (intracellular)
   Genes: RPA1618 or RPA2001 or RPA2031 or RPA2032 or RPA2326 or RPA3763 or RPA3917 or RPA4054
   KEGG R03050, R04672

22. citrate hydroxymutase, EC 4.2.1.3
   isocitrate(3-) <=> citrate  (intracellular)
   Genes: RPA0202
   KEGG R01324

23. 3-isopropylmalate dehydratase, EC 4.2.1.33
   (2S)-2-isopropylmalate(2-) <=> (2R,3S)-3-isopropylmalate(2-)  (intracellular)
   Genes: RPA0240 or RPA0235
   KEGG R10170

24. BIOMASS_REACTION
   glycine + L-tyrosine zwitterion + L-aspartate(1-) + L-lysinium(1+) + L-threonine zwitterion + L-isoleucine zwitterion + L-leucine zwitterion + L-valine zwitterion + L-argininium(1+) + L-asparagine zwitterion + glutamate(1-) + L-glutamine zwitterion + L-proline + L-histidine zwitterion + L-alanine zwitterion + L-serine + L-cysteine zwitterion + L-methionine zwitterion + L-phenylalanine + L-tryptophan zwitterion + AMP + GMP(3-) + CMP + UMP(2-) + dAMP + dGMP(2-) + dCMP(2-) + dTMP + glycogen + ATP => ADP + phosphate + biomass  (biomass)

25. R07465
   2-iminoacetate + C15815 + L-tyrosine zwitterion <=> 4-methyl-5-(2-phosphonatooxyethyl)thiazole(2-)  (intracellular)
   Genes: RPA3575
   KEGG R07465

26. R07464
   4-methyl-5-(2-phosphonatooxyethyl)thiazole(2-) <=> C15815 + 1-deoxy-D-xylulose 5-phosphate(2-) + L-tyrosine zwitterion  (intracellular)
   Genes: RPA3575
   KEGG R07464

Genes: RPA0216, RPA0217, RPA0218, RPA0219, RPA0233, RPA4559, RPA2907, RPA2435, RPA0071, RPA0508, RPA2436, RPA0557, RPA2565, RPA2568, RPA1569, RPA2349, RPA2350, RPA2362, RPA2763, RPA4251, RPA4591, RPA3161, RPA4297, RPA3188, RPA1206, RPA2153, RPA0221, RPA1003, RPA1412, RPA2146, RPA1618, RPA2001, RPA2031, RPA2032, RPA2326, RPA3763, RPA3917, RPA4054, RPA0134, RPA0959, RPA3310, RPA0429, RPA3575, RPA2559, RPA0202, RPA0185, RPA2863, RPA2864, RPA2866, RPA2867, RPA3922, RPA3923, RPA0188, RPA0189, RPA1226, RPA1227, RPA1228, RPA1572, RPA2194, RPA3802, RPA3803, RPA3974, RPA4666, RPA4668, RPA0135, RPA0732, RPA0733, RPA0734, RPA0736, RPA0227, RPA0240, RPA0235, RPA4531